One subsystem of KBase model GCF_000816085.1, a genome-scale metabolic model of Staphylococcus hyicus: 3 reactions and 4 genes.
The model file names no subsystems; reactions are grouped by the subsystem or pathway that their identifiers have in BiGG, VMH, KEGG or MetaCyc, so a group may be only a fragment of its pathway.

- H2O [cytosol] → H2O [extracellular space]. H2Ot5, no gene assigned.
- L-Glutamate [extracellular space] + H+ [extracellular space] ⇌ L-Glutamate [cytosol] + H+ [cytosol]. GLUt2, encoded by SHYC_RS05280 and SHYC_RS02010 and SHYC_RS04685.
- L-Lysine [cytosol] + H+ [extracellular space] ⇌ L-Lysine [extracellular space] + H+ [cytosol]. L-lysine transport out via proton antiport reversible, encoded by SHYC_RS11660.

Subsystem: Transport, Vacuolar